Pathway: Nitrogen cycle - Enterobacter soli
KEGG pathway eas01310
Organism: Enterobacter soli (Prokaryotes > Bacteria > Enterobacteria > Enterobacter)
Derived from the reference map by orthology, which does not show that the pathway is active here.
Class: Pathway map

Dissimilatory nitrate reduction, nitrate => ammonia (module M00530, complete in this genome)
1. Nitrate => Nitrite. Nitrite + Acceptor + H2O <=> Nitrate + Reduced acceptor (R00798, EC 1.7.99.-). Catalysed by nitrate reductase / nitrite oxidoreductase, alpha subunit: Entas_2238, Entas_2422; nitrate reductase / nitrite oxidoreductase, beta subunit: Entas_2239, Entas_2421; assimilatory nitrate reductase catalytic subunit: Entas_2427; nitrate reductase gamma subunit: Entas_2241, Entas_2419. Alternatively: Nitrate + Hydroquinone <=> Nitrite + Quinone + H2O (R09497, EC 1.7.5.1). Catalysed by nitrate reductase / nitrite oxidoreductase, alpha subunit: Entas_2238, Entas_2422; nitrate reductase / nitrite oxidoreductase, beta subunit: Entas_2239, Entas_2421; nitrate reductase gamma subunit: Entas_2241, Entas_2419.
2. Nitrite => Ammonia. Ammonia + 3 NAD+ + 2 H2O <=> Nitrite + 3 NADH + 3 H+ (R00787, EC 1.7.1.15, 1.7.1.4). Catalysed by nitrite reductase [NAD(P)H]: Entas_2428; nitrite reductase (NADH) large subunit: Entas_4075; nitrite reductase (NADH) small subunit: Entas_4076.

Modules complete in this genome
* Assimilatory nitrate reduction, nitrate => ammonia (M00531)
* Dissimilatory nitrate reduction, nitrate => ammonia (M00530)
